Path2Models BMID000000140653: Inositol phosphate metabolism
Organism: Shigella flexneri 2a str. 301
7 reactions and 5 genes.
The model assigns no subsystems; reactions are grouped by the KEGG pathway of their KEGG reaction, so a group may be only a fragment of its pathway. Arrows are two-way because the pipeline did not curate directions.

1. D-glyceraldehyde-3-phosphate aldose-ketose-isomerase (MNXR5115_i), EC 5.3.1.1
   glycerone phosphate <-> D-glyceraldehyde 3-phosphate  (intracellular)
   Genes: tpiA [SF3997] or MetaCyc_GD39_222032_MONOMER

2. myo-inositol-hexakisphosphate 4-phosphohydrolase (MNXR6331_i), EC 3.1.3.26, 3.1.3.62
   H2O + 1D-myo-inositol hexakisphosphate <-> 1D-myo-inositol 1,2,3,5,6-pentakisphosphate(10-) + phosphate  (intracellular)
   Genes: appA [SF0982]

3. 1D-myo-Inositol 4-phosphate phosphohydrolase (MNXR3547_i), EC 3.1.3.25
   H2O + 1D-myo-inositol 4-phosphate(2-) <-> myo-inositol + phosphate  (intracellular)
   Genes: suhB [SF2580]

4. 1D-myo-Inositol 3-phosphate phosphohydrolase (MNXR3546_i), EC 3.1.3.25
   H2O + 1D-myo-inositol 3-phosphate(2-) <-> myo-inositol + phosphate  (intracellular)
   Genes: suhB [SF2580] or MetaCyc_GD39_220609_MONOMER

5. 1D-myo-Inositol 1-phosphate phosphohydrolase (MNXR3542_i), EC 3.1.3.25
   H2O + 1D-myo-inositol 1-phosphate(2-) <-> myo-inositol + phosphate  (intracellular)
   Genes: suhB [SF2580] or MetaCyc_GD39_220609_MONOMER

6. 1-Phosphatidyl-1D-myo-inositol-4,5-bisphosphate inositoltrisphosphohydrolase (MNXR54751_i), EC 3.1.4.11
   H2O + 1-phosphatidyl-1D-myo-inositol 3,4-bisphosphate <-> H(+) + 1D-myo-inositol 1,4,5-trisphosphate + 1,2-diacyl-sn-glycerol  (intracellular)

7. 1D-myo-inositol-3-phosphate lyase (isomerizing) (MNXR60386_i), EC 5.5.1.4
   beta-D-glucose 6-phosphate(2-) <-> 1D-myo-inositol 3-phosphate(2-)  (intracellular)

Genes: tpiA, MetaCyc_GD39_222032_MONOMER, suhB, MetaCyc_GD39_220609_MONOMER, appA